One subsystem of Lactobacillus_brevis_EW_SEED_model (opencobra/COBRA.papers), a genome-scale metabolic model of Levilactobacillus brevis EW: 6 reactions and 5 genes.
The model file names no subsystems; reactions are grouped by the subsystem or pathway that their identifiers have in BiGG, VMH, KEGG or MetaCyc, so a group may be only a fragment of its pathway.

1. Glycerate NAD plus oxidoreductase, EC 1.1.1.60
   NAD + Glycerate <-> NADH + H+ + Tartronate semialdehyde  (cytosol_0)
   Genes: LBLWJ_RS0111065

2. Glycerate NADP plus oxidoreductase, EC 1.1.1.60
   NADP + Glycerate <-> NADPH + H+ + Tartronate semialdehyde  (cytosol_0)
   Genes: LBLWJ_RS0111065

3. Glycolate:NADP+ oxidoreductase, EC 1.1.1.26, 1.1.1.79
   NADP + Glycolate <-> NADPH + Glyoxalate + H+  (cytosol_0)
   Genes: LBLWJ_RS0112520 and LBLWJ_RS0112520

4. Glycolate:NAD+ oxidoreductase, EC 1.1.1.26, 1.1.1.29, 1.1.99.14
   NAD + Glycolate <-> NADH + Glyoxalate + H+  (cytosol_0)
   Genes: LBLWJ_RS0112520 and LBLWJ_RS0112520

5. 4 hydroxy 2 oxoglutarate glyoxylate lyase pyruvate forming, EC 4.1.3.16, 4.1.3.42
   4-Hydroxy-2-oxoglutarate <-> Pyruvate + Glyoxalate  (cytosol_0)
   Genes: (LBLWJ_RS0105985 or LBLWJ_RS0107000) and (LBLWJ_RS0107000 or LBLWJ_RS0105985)

6. hydrogen-peroxide:hydrogen-peroxide oxidoreductase, EC 1.11.1.21, 1.11.1.6
   2 H2O2 -> 2 H2O + O2  (cytosol_0)
   Genes: LBLWJ_RS0101630

Subsystem: Glyoxylate and dicarboxylate metabolism